Synthesis and degradation of ketone bodies in Planococcus glaciei
Subsystem of 459472.19 (emmamglass/ProbioticsAndWomensHealth), a genome-scale metabolic model of Planococcus glaciei. It holds 3 reactions and 9 genes.
The model file names no subsystems; reactions are grouped by the subsystem or pathway that their identifiers have in BiGG, VMH, KEGG or MetaCyc, so a group may be only a fragment of its pathway.
Identifiers like pgq:FK545_19720 are KEGG genes, often of other species, which seem to stand in for this genome's matching genes.

reaction | equation | compartment | EC | gene rule | PMID
rxn27937_c: Hydroxymethylglutaryl Coenzyme A Lyase | HMG-CoA -> Acetyl-CoA + Acetoacetate | cytosol | 4.1.3.4 | pgq:FK545_19720 or pfae:AJGP001_14980 or pgq:FK545_04465 | -
rxn00290_c: Succinyl-Coa:Acetoacetate Coa-Transferase | Acetoacetate + Succinyl-CoA <-> Acetoacetyl-CoA + Succinate | cytosol | 2.8.3.5 | pmar:B0X71_17050 or pana:BBH88_14715 or pdg:BCM40_10270 | -
rxn34633_c: 3-Hydroxybutanoate:Nad+ Oxidoreductase, Glyoxysome | (R)-3-Hydroxybutanoate + NAD <-> NADH + H+ + Acetoacetate | cytosol | 1.1.1.30 | pgq:FK545_12505 or pgq:FK545_01760 or ppla:BBI15_16100 | -

Genes: pmar:B0X71_17050, pana:BBH88_14715, pdg:BCM40_10270, pgq:FK545_19720, pfae:AJGP001_14980, pgq:FK545_04465, pgq:FK545_12505, pgq:FK545_01760, ppla:BBI15_16100